One subsystem of Path2Models BMID000000140832, a genome-scale metabolic model of Dinoroseobacter shibae (strain DFL 12): 9 reactions and 6 genes.
The model assigns no subsystems; reactions are grouped by the KEGG pathway of their KEGG reaction, so a group may be only a fragment of its pathway. Arrows are two-way because the pipeline did not curate directions.

1. Pyridoxamine:oxygen oxidoreductase (deaminating), EC 1.4.3.5
   H2O + dioxygen + pyridoxaminium(1+) <=> NH4(+) + hydrogen peroxide + pyridoxal  (intracellular)
   Genes: Dshi_1789

2. Pyridoxamine-5'-phosphate:oxygen oxidoreductase (deaminating), EC 1.4.3.5
   H2O + pyridoxamine 5'-phosphate(1-) + dioxygen <=> NH4(+) + pyridoxal 5'-phosphate + hydrogen peroxide  (intracellular)
   Genes: Dshi_1789

3. Pyridoxine 5-phosphate:oxygen oxidoreductase, EC 1.4.3.5
   dioxygen + pyridoxine 5'-phosphate(2-) <=> pyridoxal 5'-phosphate + hydrogen peroxide  (intracellular)
   Genes: Dshi_1789

4. Pyridoxine:oxygen oxidoreductase (deaminating), EC 1.1.3.12, 1.4.3.5
   dioxygen + pyridoxine <=> hydrogen peroxide + pyridoxal  (intracellular)
   Genes: Dshi_1789

5. Pyridoxine:NADP+ 4-oxidoreductase, EC 1.1.1.65
   H(+) + pyridoxal + NADPH <=> pyridoxine + NADP(+)  (intracellular)
   Genes: Dshi_1789

6. NAD-dependent threonine 4-phosphate dehydrogenase, EC 1.1.1.262
   2 H(+) + NADH(2-) + (2S)-2-amino-3-oxo-4-(phosphonatooxy)butanoate <=> 4-(phosphonooxy)-L-threonine + NAD(+)  (intracellular)
   Genes: Dshi_1186 or Dshi_2444

7. O-Phospho-4-hydroxy-L-threonine phospho-lyase (adding water), EC 4.2.3.1
   H2O + 4-(phosphonooxy)-L-threonine <=> 4-hydroxy-L-threonine + phosphate  (intracellular)
   Genes: Dshi_1146

8. O-Phospho-4-hydroxy-L-threonine:2-oxoglutarate aminotransferase, EC 2.6.1.52
   2-oxoglutarate + 4-(phosphonooxy)-L-threonine <=> (R)-3-hydroxy-2-oxo-4-(phosphonatoooxy)butanoate + L-glutamate  (intracellular)
   Genes: Dshi_3317

9. pyridoxine 5'-phosphate synthase, EC 2.6.99.2
   H(+) + 2 H2O + pyridoxine 5'-phosphate(2-) + phosphate <=> 3-ammonio-2-oxopropyl phosphate(1-) + 1-deoxy-D-xylulose 5-phosphate(2-)  (intracellular)
   Genes: Dshi_0196

Genes: Dshi_1789, Dshi_1146, Dshi_1186, Dshi_2444, Dshi_3317, Dshi_0196

Subsystem: Vitamin B6 metabolism